Organism: Homo sapiens
Category: Metabolic

Summary:
A triglyceride (TG, triacylglycerol, TAG, or triacylglyceride) is an ester derived from glycerol and three fatty acids. Triglycerides are the main constituents of body fat in humans and other animals, as well as vegetable fat. They are also present in the blood to enable the bidirectional transference of adipose fat and blood glucose from the liver, and are a major component of human skin oils. (Wikipedia) De novo biosynthesis of triglycerides is also known as the phosphatidic acid pathway, and it is mainly associated with the liver and adipose tissue. All membrane-localized enzymes are coloured dark green in the image. First, dihydroxyacetone phosphate (or glycerone phosphate) from glycolysis is used by the cytosolic enzyme glycerol-3-phosphate dehydrogenase [NAD(+)] to synthesize sn-glycerol 3-phosphate. Second, the mitochondrial outer membrane enzyme glycerol-3-phosphate acyltransferase esterifies an acyl-group to the sn-1 position of sn-glycerol 3-phosphate to form 1-acyl-sn-glycerol 3-phosphate (lysophosphatidic acid or LPA). The next three steps are localized to the endoplasmic reticulum membrane. The enzyme 1-acyl-sn-glycerol-3-phosphate acyltransferase converts LPA into phosphatidic acid (1,2-diacyl-sn-glycerol 3-phosphate) by esterifying an acyl-group to the sn-2 position of the glycerol backbone. Next, magnesium-dependent phosphatidate phosphatase catalyzes the conversion of phosphatidic acid into diacylglycerol. Last, the enzyme diacylglycerol O-acyltransferase synthesizes triacylglycerol from diacylglycerol and a fatty acyl-CoA.

Steps:
1. NADH + Dihydroxyacetone phosphate + Hydrogen Ion => NAD + Glycerol 3-phosphate; catalyst: Glycerol-3-phosphate dehydrogenase [NAD(+)], cytoplasmic (GPD1)
2. Meadoyl-CoA + Glycerol 3-phosphate => Coenzyme A + LPA(20:3(5Z,8Z,11Z)/0:0); catalyst: Glycerol-3-phosphate acyltransferase 1, mitochondrial (GPAM)
3. Gondoyl-CoA + LPA(20:3(5Z,8Z,11Z)/0:0) => Coenzyme A + PA(20:3(5Z,8Z,11Z)/20:1(11Z)); catalyst: 1-acyl-sn-glycerol-3-phosphate acyltransferase alpha (AGPAT1)
4. PA(20:3(5Z,8Z,11Z)/20:1(11Z)) + Water => DG(20:3(5Z,8Z,11Z)/20:1(11Z)/0:0) + Phosphate; catalyst: Phosphatidate phosphatase LPIN1 (LPIN1)
5. DG(20:3(5Z,8Z,11Z)/20:1(11Z)/0:0) + Eicosatetraenoyl-CoA => Coenzyme A + TG(20:3(5Z,8Z,11Z)/20:1(11Z)/20:4(8Z,11Z,14Z,17Z)); catalyst: Diacylglycerol O-acyltransferase 1 (DGAT1)

Linked pathways:
Glycolysis via Dihydroxyacetone phosphate

Proteins:
Glycerol-3-phosphate acyltransferase 1, mitochondrial (GPAM, Q9HCL2); Glycerol-3-phosphate dehydrogenase [NAD(+)], cytoplasmic (GPD1, P21695); 1-acyl-sn-glycerol-3-phosphate acyltransferase alpha (AGPAT1, Q99943); Diacylglycerol O-acyltransferase 1 (DGAT1, O75907); Phosphatidate phosphatase LPIN1 (LPIN1, Q14693)

Metabolites:
Coenzyme A; DG(20:3(5Z,8Z,11Z)/20:1(11Z)/0:0); Dihydroxyacetone phosphate; Eicosatetraenoyl-CoA; Glycerol 3-phosphate; Gondoyl-CoA; Hydrogen Ion; LPA(20:3(5Z,8Z,11Z)/0:0); Meadoyl-CoA; NAD; NADH; PA(20:3(5Z,8Z,11Z)/20:1(11Z)); Phosphate; TG(20:3(5Z,8Z,11Z)/20:1(11Z)/20:4(8Z,11Z,14Z,17Z)); Water

References:
PMID 18238778, PMID 21873652, PMID 16214399, PMID 8944226, PMID 24549054, PMID 7772607, PMID 14702039, PMID 17974005

Pathway: De Novo Triacylglycerol Biosynthesis TG(20:3(5Z,8Z,11Z)/20:1(11Z)/20:4(8Z,11Z,14Z,17Z)) (SMP0023170, PW024045)